Streptomycin biosynthesis in Mediterraneibacter faecis
Subsystem of 592978.41 (emmamglass/ProbioticsAndWomensHealth), a genome-scale metabolic model of Mediterraneibacter faecis. It holds 6 reactions and 11 genes.
The model file names no subsystems; reactions are grouped by the subsystem or pathway that their identifiers have in BiGG, VMH, KEGG or MetaCyc, so a group may be only a fragment of its pathway.
The model names genes by KEGG entries, such as ptx:ABW99_20025. These are probably homologs, not this organism's own genes.

1. Hexokinase, EC 2.7.1.1, 2.7.1.2
   D-Glucose + ATP <=> D-glucose-6-phosphate + ADP + H+  (cytosol)
   Genes: ptx:ABW99_20025 or myl:C3E77_01360 or rgu:A4W93_04245 or vne:CFK40_04740 or rto:RTO_25380 or pspu:NA29_22435

2. Dtdp-4-Dehydrorhamnose Reductase, EC 1.1.1.133
   dTDP-4-oxo-L-rhamnose + NADPH + H+ <=> dTDP-rhamnose + NADP  (cytosol)
   Genes: rto:RTO_20670

3. Dttp:Alpha-D-Glucose-1-Phosphate Thymidylyltransferase, EC 2.7.7.24
   TTP + Glucose-1-phosphate <=> dTDPglucose + PPi  (cytosol)
   Genes: tit:Thit_0653

4. Dtdp-Glucose 4,6-Dehydratase, EC 4.2.1.46
   dTDPglucose => dTDP-4-oxo-6-deoxy-D-glucose + H2O  (cytosol)
   Genes: rgn:RGna_17560

5. Myo-Inositol-1(Or 4)-Monophosphatase, EC 3.1.3.25
   Inositol 3-phosphate + H2O => Phosphate + L-Inositol  (cytosol)
   Genes: rto:RTO_29960

6. myo-Inositol:NAD+ 2-oxidoreductase, EC 1.1.1.18
   NAD + L-Inositol <=> 2-Inosose + NADH + H+  (cytosol)
   Genes: pow:IJ21_27580

Genes: ptx:ABW99_20025, myl:C3E77_01360, rgu:A4W93_04245, vne:CFK40_04740, rto:RTO_25380, pspu:NA29_22435, rto:RTO_20670, tit:Thit_0653, rto:RTO_29960, rgn:RGna_17560, pow:IJ21_27580